# Base excision repair - Yersinia pestis Nepal516 (biovar Antiqua)
KEGG pathway ypn03410
Organism: Yersinia pestis Nepal516 (biovar Antiqua) (Prokaryotes > Bacteria > Enterobacteria > Yersinia)
The steps and any description are KEGG's general ones. This genome's genes are matched to them by orthology.
Class: Genetic Information Processing > Replication and repair

Base excision repair (BER) is the predominant DNA damage repair pathway for the processing of small base lesions, derived from oxidation and alkylation damages. BER is normally defined as DNA repair initiated by lesion-specific DNA glycosylases and completed by either of the two sub-pathways: short-patch BER where only one nucleotide is replaced and long-patch BER where 2-13 nucleotides are replaced. Each sub-pathway of BER relies on the formation of protein complexes that assemble at the site of the DNA lesion and facilitate repair in a coordinated fashion. This process of complex formation appears to provide an increase in specificity and efficiency to the BER pathway, thereby facilitating the maintenance of genome integrity by preventing the accumulation of highly toxic repair intermediates.

Genes:
  YPN_1707: endonuclease III / DNA-(apurinic or apyrimidinic site) lyase [K10773; EC 3.2.2.-, 4.2.99.18]
  YPN_1192: Uracil-DNA glycosylase [K03648; EC 3.2.2.27]
  YPN_3150: A/G-specific DNA-adenine glycosylase [K03575; EC 3.2.2.31]
  YPN_3798: Formamidopyrimidine-DNA glycosylase / DNA-(apurinic or apyrimidinic site) lyase [K10563; EC 3.2.2.23, 4.2.99.18]
  YPN_2289: glycosidase [K01247; EC 3.2.2.21]
  YPN_3719: DNA-3-methyladenine glycosylase I [K01246; EC 3.2.2.20]
  YPN_1634: Exodeoxyribonuclease III [K01142; EC 3.1.11.2]
  YPN_2673: Endonuclease IV [K01151; EC 3.1.21.2]
  YPN_0244: DNA polymerase I [K02335; EC 2.7.7.7]
  YPN_3089: exonuclease RecJ [K07462; EC 3.1.-.-]
  YPN_1393: DNA ligase [K01972; EC 6.5.1.2]
  YPN_3809: DNA ligase [K01972; EC 6.5.1.2]
